One subsystem of Streptomyces venezuelae (jmcamza/biotech-strains-gems), a genome-scale metabolic model of Streptomyces venezuelae: 7 reactions and 6 genes.
The model file names no subsystems; reactions are grouped by the subsystem or pathway that their identifiers have in BiGG, VMH, KEGG or MetaCyc, so a group may be only a fragment of its pathway.

1. Benzyl alcohol dehydrogenase, EC 1.1.1.90
   NAD+ + Benzyl alcohol ⇌ H+ + NADH + Benzaldehyde  (cytosol)
   Genes: WP_055639437.1

2. Benzaldehyde dehydrogenase, EC 1.2.1.29
   H2O + NAD+ + Benzaldehyde → 2 H+ + NADH + Benzoate  (cytosol)
   Genes: WP_055641071.1

3. Benzoate CoA ligase, EC 6.2.1.25
   ATP + CoA + 4 H+ + Benzoate → AMP + Diphosphate + Benzoyl-CoA  (cytosol)
   Genes: WP_055640885.1

4. Succinyl:benzoate CoA transferase
   4 H+ + Succinyl-CoA + Benzoate ⇌ Succinate + Benzoyl-CoA  (cytosol)

5. VNDH 2, EC 1.2.1.64
   H2O + NAD+ + 4-Hydroxybenzaldehyde → 4-Hydroxybenzoate + 2 H+ + NADH  (cytosol)
   Genes: WP_055641071.1

6. 4-hydroxybenzoate--coenzyme A ligase, EC 6.2.1.27
   4-Hydroxybenzoate + ATP + CoA → AMP + Diphosphate + 4 hydroxybenoyl CoA  (cytosol)
   Genes: WP_055640885.1

7. 4-hydroxybenzoylCoA reducatse
   6 H+ + 4 hydroxybenoyl CoA + Ferredoxin (reduced form 4:2) → H2O + Benzoyl-CoA + Ferredoxin (oxidized form 4:2)  (cytosol)
   Genes: WP_055640714.1 and WP_055640757.1 and WP_055643208.1

Subsystem: Aromatic Compound degradation